Sphingolipid metabolism in Bifidobacterium longum subsp. longum (strain JDM301)
Subsystem of Path2Models BMID000000141775, a genome-scale metabolic model of Bifidobacterium longum subsp. longum (strain JDM301). It holds 3 reactions and 2 genes.
The model assigns no subsystems; reactions are grouped by the KEGG pathway of their KEGG reaction, so a group may be only a fragment of its pathway. Arrows are two-way because the pipeline did not curate directions.

1. Digalactosylceramide galactohydrolase (MNXR54757_i), EC 3.2.1.22
   H2O + lactosyl-N-acylsphingosine <=> D-galactosyl-N-acylsphingosine + D-galactopyranose  (intracellular)
   Genes: BLJ_2003

2. R06099 (MNXR59478_i), EC 3.2.1.23
   H2O + lactosyl-N-acylsphingosine <=> beta-D-glucosyl-(1<->1)-ceramide + D-galactopyranose  (intracellular)
   Genes: BLJ_0749

3. UDP-galactose:beta-D-glucosyl-(1<->1)-ceramide beta-1,4-galactosyltransferase (MNXR57570_i), EC 2.4.1.274, 2.4.1.275
   H(+) + UDP + lactosyl-N-acylsphingosine <=> beta-D-glucosyl-(1<->1)-ceramide + UDP-alpha-D-galactose  (intracellular)
   Genes: BLJ_0749